One subsystem of iCN718 strain model 470.1822, a genome-scale metabolic model of Acinetobacter baumannii strain 470.1822: 6 reactions and 6 genes.

- ATP C10H12N5O13P3 + H+ + Sulfate -> Adenosine 5'-phosphosulfate + Diphosphate in the cytosol. Sulfate adenylyltransferase (EC 2.7.7.4), encoded by ABAYE2790 and ABAYE2791.
- Adenosine 5'-phosphosulfate + ATP C10H12N5O13P3 -> ADP C10H12N5O10P2 + H+ + 3'-Phosphoadenylyl sulfate in the cytosol. Adenylyl-sulfate kinase (EC 2.7.1.25), encoded by ABAYE2790.
- 3'-Phosphoadenylyl sulfate + Reduced thioredoxin -> 2 H+ + Adenosine 3',5'-bisphosphate + Sulfite + Oxidized thioredoxin in the cytosol. Phosphoadenylyl-sulfate reductase (thioredoxin) (EC 1.8.4.8), encoded by ABAYE0709.
- H2O + Adenosine 3',5'-bisphosphate -> AMP C10H12N5O7P + Phosphate in the cytosol. 3',5'-bisphosphate nucleotidase (EC 3.1.3.7, 3.1.3.97), encoded by ABAYE2037.
- 5 H+ + 3 Nicotinamide adenine dinucleotide phosphate - reduced + Sulfite -> 3 H2O + Hydrogen sulfide + 3 Nicotinamide adenine dinucleotide phosphate in the cytosol. Sulfite reductase (NADPH2) (EC 1.8.1.2), encoded by ABAYE0634 or ABAYE0682.
- 3 H2O + 3 Nicotinamide adenine dinucleotide phosphate + Selenite -> 4 H+ + 3 Nicotinamide adenine dinucleotide phosphate - reduced + Selenate in the cytosol. SULRSI, encoded by ABAYE0634.

Subsystem: Sulfur metabolism